One subsystem of AGORA2 Salmonella enterica subsp enterica serovar Enteritidis str 543463 40 18, a genome-scale metabolic model of Salmonella enterica subsp enterica serovar Enteritidis str 543463 40 18, version 2.01: 8 reactions and 7 genes.

- Fe2+ + Protoporphyrin => 2 H+ + Protoheme in the cytosol. Ferrochelatase, Cytosol, encoded by SEEE4018_RS45450.
- Farnesyl diphosphate + H2O + Protoheme => Heme O + Diphosphate in the cytosol. Heme O synthase (EC 2.5.1.-), encoded by SEEE4018_RS45215.
- L-Glutamate 1-semialdehyde <=> 5-Amino-4-oxopentanoate in the cytosol. glutamate-1-semialdehyde aminotransferase (EC 5.4.3.8), encoded by SEEE4018_RS40620.
- 2 5-Amino-4-oxopentanoate => 2 H2O + H+ + Porphobilinogen in the cytosol. Porphobilinogen Synthase (EC 4.2.1.24), encoded by SEEE4018_RS44885.
- H2O + 4 Porphobilinogen => Hydroxymethylbilane + 4 Ammonium in the cytosol. Hydroxymethylbilane Synthase (EC 2.5.1.61, 4.3.1.8), encoded by SEEE4018_RS29105.
- Hydroxymethylbilane => H2O + Uroporphyrinogen III in the cytosol. Uroporphyrinogen-Iii Synthase (EC 4.2.1.75), encoded by SEEE4018_RS29100.
- 4 H+ + Uroporphyrinogen III => 4 CO2 + Coproporphyrinogen III in the cytosol. Uroporphyrinogen Decarboxylase (Uroporphyrinogen Iii) (EC 4.1.1.37), no gene assigned.
- Coproporphyrinogen III + 2 H+ + O2 => 2 CO2 + 2 H2O + Protoporphyrinogen IX in the cytosol. Coproporphyrinogen Oxidase (O2 Required) (EC 1.3.3.3), encoded by SEEE4018_RS43785.

Genes: SEEE4018_RS43785, SEEE4018_RS45450, SEEE4018_RS40620, SEEE4018_RS45215, SEEE4018_RS29105, SEEE4018_RS44885, SEEE4018_RS29100

Subsystem: Heme synthesis